1206734.4 (emmamglass/ProbioticsAndWomensHealth): Valine, leucine and isoleucine degradation
Organism: Nocardia paucivorans NBRC 100373
20 reactions and 77 genes.
The model file names no subsystems; reactions are grouped by the subsystem or pathway that their identifiers have in BiGG, VMH, KEGG or MetaCyc, so a group may be only a fragment of its pathway.
The model names genes by KEGG entries, such as ncy:NOCYR_0756. These are probably homologs, not this organism's own genes.

1. (S)-3-Hydroxyisobutyryl-CoA hydro-lyase, EC 4.2.1.17
   Methacrylyl-CoA + H2O <-> (S)-3-Hydroxyisobutyryl-CoA  (cytosol)
   Genes: ncy:NOCYR_0756 or nfa:NFA_10390 or nah:F5544_02855 or ncy:NOCYR_0691 or rha:RHA1_ro09031 or mmv:MYCMA_0431 or ncy:NOCYR_0512 or nfa:NFA_2860 or ncy:NOCYR_5306 or ncy:NOCYR_4053 or mcht:MCHIJ_42380 or nbr:O3I_006115 or ome:OLMES_2457 or nod:FOH10_33520 or ncy:NOCYR_0392 or nbr:O3I_002830 or nod:FOH10_01020 or dex:HWD60_13890

2. Unsaturated Acyl-Coa Hydratase, EC 4.2.1.17
   2-methyl-3-hydroxy-butyryl-CoA <-> Tiglyl-CoA + H2O  (cytosol)
   Genes: ncy:NOCYR_0756 or nfa:NFA_10390 or nah:F5544_02855 or ncy:NOCYR_0691 or rha:RHA1_ro09031 or mmv:MYCMA_0431 or ncy:NOCYR_0512 or nfa:NFA_2860 or ncy:NOCYR_5306 or ncy:NOCYR_4053 or mcht:MCHIJ_42380 or nbr:O3I_006115 or ome:OLMES_2457 or nod:FOH10_33520 or ncy:NOCYR_0392 or nbr:O3I_002830 or nod:FOH10_01020 or dex:HWD60_13890

3. (S)-Methylmalonate semialdehyde:NAD+ oxidoreductase, EC 1.2.1.3
   3-Oxo-2-methylpropanoate + H2O + NAD <-> Methylmalonate + NADH + 2 H+  (cytosol)
   Genes: ncy:NOCYR_4389 or ncy:NOCYR_1046 or nno:NONO_c42850

4. Isovaleryl-Coa Dehydrogenase, EC 1.3.8.4, 1.3.99.10, 1.3.99.3
   Isovaleryl-CoA + FAD <-> FADH2 + Dimethylacryloyl-CoA  (cytosol)
   Genes: rpc:RPC_2197 or bri:FDF13_02485 or ncy:NOCYR_0450 or ase:ACPL_5740 or psee:FRP1_20730 or paut:Pdca_33090 or sals:SLNWT_5575 or rpa:RPA1708 or bts:Btus_1727 or noz:DMB37_18715 or rpa:RPA1710 or ncy:NOCYR_2652 or nfr:ERS450000_05563 or rpx:Rpdx1_4212 or tbh:Tbon_09115 or gpo:GPOL_c41360 or cuh:BJN34_31060 or nbr:O3I_034225 or rpa:RPA4798 or rha:RHA1_ro10306 or rrs:RoseRS_2972 or fre:Franean1_4497 or rpa:RPA1709

5. Beta-Methylcrotonyl-Coa Carboxylase, EC 6.4.1.4
   Dimethylacryloyl-CoA + ATP + H2CO3 -> 3-Methylglutaconyl-CoA + ADP + Phosphate + H+  (cytosol)
   Genes: nfa:NFA_50370 or ctm:Cabther_A2118

6. Enoyl-Coa Hydratase, 3-Hydroxyisovaleryl-Coa Forming, EC 4.2.1.17
   H2O + Dimethylacryloyl-CoA <-> 3-Hydroxyisovaleryl-CoA  (cytosol)
   Genes: ncy:NOCYR_0756 or nfa:NFA_10390 or nah:F5544_02855 or ncy:NOCYR_0691 or rha:RHA1_ro09031 or mmv:MYCMA_0431 or ncy:NOCYR_0512 or nfa:NFA_2860 or ncy:NOCYR_5306 or ncy:NOCYR_4053 or mcht:MCHIJ_42380 or nbr:O3I_006115 or ome:OLMES_2457 or nod:FOH10_33520 or ncy:NOCYR_0392 or nbr:O3I_002830 or nod:FOH10_01020 or dex:HWD60_13890

7. Methylmalonyl-Coa Epimerase, EC 5.1.99.1
   L-methylmalonyl-CoA <-> D-methylmalonyl-CoA  (cytosol)
   Genes: ncy:NOCYR_1154

8. 3-Hydroxy-2-methylpropanoate:NAD+ oxidoreductase, EC 1.1.1.31, 1.1.1.35
   (2R)-3-hydroxy-2-methylpropanoate + NAD <-> (2S)-2-methyl-3-oxopropanoate + NADH + H+  (cytosol)
   Genes: now:GBF35_33965 or apor:DDU33_01690 or blut:EW640_11700 or sro:Sros_6151 or nfa:NFA_46610 or rhj:HZY79_16025 or nfa:NFA_2860 or bpa:BPP3779 or tmb:Thimo_0135 or nen:NCHU2750_39990 or pnp:IJ22_04600 or spav:Spa2297_29095 or nfa:NFA_10400 or slau:SLA_6496

9. Methylmalonate-Semialdehyde Dehydrogenase (Acylating), EC 1.2.1.27
   NAD + CoA + (2S)-2-methyl-3-oxopropanoate <-> NADH + CO2 + Propionyl-CoA  (cytosol)
   Genes: nfr:ERS450000_03078

10. Propionyl-Coa Carboxylase, EC 6.4.1.3
   ATP + Propionyl-CoA + H2CO3 -> ADP + Phosphate + H+ + D-methylmalonyl-CoA  (cytosol)
   Genes: ncy:NOCYR_4821 or nah:F5544_42420 or cdh:CDB402_2049 or bni:BANAN_01645 or nfr:ERS450000_03122 or rrz:CS378_06915 or nfa:NFA_16180

11. Acetyl-Coa C-Acyltransferase, EC 2.3.1.16, 2.3.1.9
   CoA + 2-Methylacetoacetyl-CoA <-> Acetyl-CoA + Propionyl-CoA  (cytosol)
   Genes: ncy:NOCYR_1609 or noz:DMB37_11495

12. (R)-Methylmalonyl-Coa Coa-Carbonylmutase, EC 5.4.99.2
   L-methylmalonyl-CoA <-> Succinyl-CoA  (cytosol)
   Genes: ncy:NOCYR_2641 or ncy:NOCYR_2640

13. (2S,3S)-3-hydroxy-2-methylbutanoyl-CoA:NAD+ oxidoreductase, EC 1.1.1.178, 1.1.1.35
   NAD + 2-methyl-3-hydroxy-butyryl-CoA <-> 2-Methylacetoacetyl-CoA + NADH + H+  (cytosol)
   Genes: nfa:NFA_2860 or sale:EPH95_16455 or adi:B5T_03344

14. Valine Transaminase, EC 2.6.1.42, 2.6.1.6
   2-Oxoglutarate + L-Valine <-> L-Glutamate + 3-Methyl-2-oxobutanoate  (cytosol)
   Genes: ncy:NOCYR_1811

15. Isoleucine Transaminase, EC 2.6.1.42
   L-Isoleucine + 2-Oxoglutarate <-> L-Glutamate + 3MOP  (cytosol)
   Genes: ncy:NOCYR_1811

16. BRANCHED-CHAINAMINOTRANSFERLEU-RXN, EC 2.6.1.42, 2.6.1.6, 2.6.1.67
   L-Leucine + 2-Oxoglutarate <-> L-Glutamate + 4MOP  (cytosol)
   Genes: ncy:NOCYR_1811

17. 3-methyl-2-oxobutanoate dehydrogenase, 4-Methyl-2-oxopentanoate transforming, EC 1.2.4.4
   4MOP + TPP + H+ <-> 3-Methyl-1-hydroxybutyl-TPP + CO2  (cytosol)
   Genes: sta:STHERM_c19760 or ncy:NOCYR_3448

18. 3-methyl-2-oxobutanoate dehydrogenase, 3-Methyl-2-oxopentanoate transforming, EC 1.2.4.4
   TPP + H+ + 3MOP <-> 2-Methyl-1-hydroxybutyl-TPP + CO2  (cytosol)
   Genes: sta:STHERM_c19760 or ncy:NOCYR_3448

19. 3-methyl-2-oxobutanoate dehydrogenase, EC 1.2.4.4
   TPP + H+ + 3-Methyl-2-oxobutanoate <-> CO2 + 2-Methyl-1-hydroxypropyl-TPP  (cytosol)
   Genes: sta:STHERM_c19760 or ncy:NOCYR_3448

20. 3-methyl-2-oxobutanoate dehydrogenase, 2-Methyl-1-hydroxypropyl-ThPP transforming, EC 1.2.4.4
   2-Methyl-1-hydroxypropyl-TPP + Lipoamide <-> TPP + S-(2-Methylpropionyl)-dihydrolipoamide  (cytosol)
   Genes: sta:STHERM_c19760 or ncy:NOCYR_3448